Biosynthesis of secondary metabolites - Marinobacter nauticus VT8 (part 2 of 3)
KEGG pathway maq01110
Organism: Marinobacter nauticus VT8 (Prokaryotes > Bacteria > other Gammaproteobacteria > Marinobacter)
Projected from a reference pathway through KEGG orthologs, so not all of it need apply to this organism.

C5 isoprenoid biosynthesis, non-mevalonate pathway (module M00096, partly present)
3. 2-C-Methyl-D-erythritol 4-phosphate <=> 4-(Cytidine 5'-diphospho)-2-C-methyl-D-erythritol. 2-C-Methyl-D-erythritol 4-phosphate + CTP <=> 4-(Cytidine 5'-diphospho)-2-C-methyl-D-erythritol + Diphosphate (R05633, EC 2.7.7.60). Catalysed by 2-C-methyl-D-erythritol 4-phosphate cytidylyltransferase: Maqu_0923.
4. 4-(Cytidine 5'-diphospho)-2-C-methyl-D-erythritol <=> 2-Phospho-4-(cytidine 5'-diphospho)-2-C-methyl-D-erythritol. 4-(Cytidine 5'-diphospho)-2-C-methyl-D-erythritol + ATP <=> 2-Phospho-4-(cytidine 5'-diphospho)-2-C-methyl-D-erythritol + ADP (R05634, EC 2.7.1.148). Catalysed by 4-diphosphocytidyl-2-C-methyl-D-erythritol kinase: Maqu_2364.
5. 2-Phospho-4-(cytidine 5'-diphospho)-2-C-methyl-D-erythritol <=> 2-C-Methyl-D-erythritol 2,4-cyclodiphosphate. 2-Phospho-4-(cytidine 5'-diphospho)-2-C-methyl-D-erythritol <=> 2-C-Methyl-D-erythritol 2,4-cyclodiphosphate + CMP (R05637, EC 4.6.1.12). Catalysed by 2-C-methyl-D-erythritol 2,4-cyclodiphosphate synthase: Maqu_0924.
6. 2-C-Methyl-D-erythritol 2,4-cyclodiphosphate <=> 1-Hydroxy-2-methyl-2-butenyl 4-diphosphate. 2-C-Methyl-D-erythritol 2,4-cyclodiphosphate + 2 Reduced ferredoxin <=> 1-Hydroxy-2-methyl-2-butenyl 4-diphosphate + H2O + 2 Oxidized ferredoxin (R08689, EC 1.17.7.1). Catalysed by (E)-4-hydroxy-3-methylbut-2-enyl-diphosphate synthase: Maqu_1127. Alternatively: 1-Hydroxy-2-methyl-2-butenyl 4-diphosphate + H2O + Oxidized flavodoxin <=> 2-C-Methyl-D-erythritol 2,4-cyclodiphosphate + Reduced flavodoxin (R10859, EC 1.17.7.3). Catalysed by (E)-4-hydroxy-3-methylbut-2-enyl-diphosphate synthase: Maqu_1127.
7. 1-Hydroxy-2-methyl-2-butenyl 4-diphosphate <=> Isopentenyl diphosphate. 1-Hydroxy-2-methyl-2-butenyl 4-diphosphate + 2 Reduced ferredoxin + 2 H+ <=> Isopentenyl diphosphate + 2 Oxidized ferredoxin + H2O (R05884, EC 1.17.7.4). Catalysed by 4-hydroxy-3-methylbut-2-en-1-yl diphosphate reductase: Maqu_0865.
8. Isopentenyl diphosphate <=> Dimethylallyl diphosphate. Reaction R01123. No gene is listed for this step.

Lysine biosynthesis, DAP aminotransferase pathway, aspartate => lysine (module M00527, partly present)
1. L-Aspartate <=> 4-Phospho-L-aspartate. Reaction R00480 (Maqu_0149, Maqu_0966), as in step 1 of module M00018.
2. 4-Phospho-L-aspartate <=> L-Aspartate 4-semialdehyde. Reaction R02291 (Maqu_1562), as in step 2 of module M00018.
3. L-Aspartate 4-semialdehyde <=> (2S,4S)-4-Hydroxy-2,3,4,5-tetrahydrodipicolinate. L-Aspartate 4-semialdehyde + Pyruvate <=> (2S,4S)-4-Hydroxy-2,3,4,5-tetrahydrodipicolinate + H2O (R10147, EC 4.3.3.7). Catalysed by 4-hydroxy-tetrahydrodipicolinate synthase: Maqu_1691.
4. (2S,4S)-4-Hydroxy-2,3,4,5-tetrahydrodipicolinate <=> 2,3,4,5-Tetrahydrodipicolinate. 2,3,4,5-Tetrahydrodipicolinate + NAD+ + H2O <=> (2S,4S)-4-Hydroxy-2,3,4,5-tetrahydrodipicolinate + NADH + H+ (R04198, EC 1.17.1.8). Catalysed by 4-hydroxy-tetrahydrodipicolinate reductase: Maqu_3360. Alternatively: 2,3,4,5-Tetrahydrodipicolinate + NADP+ + H2O <=> (2S,4S)-4-Hydroxy-2,3,4,5-tetrahydrodipicolinate + NADPH + H+ (R04199, EC 1.17.1.8). Catalysed by 4-hydroxy-tetrahydrodipicolinate reductase: Maqu_3360.
5. 2,3,4,5-Tetrahydrodipicolinate <=> LL-2,6-Diaminoheptanedioate. Reaction R07613. No gene is listed for this step.
6. LL-2,6-Diaminoheptanedioate <=> meso-2,6-Diaminoheptanedioate (R02735, EC 5.1.1.7). Catalysed by diaminopimelate epimerase: Maqu_0495.
7. meso-2,6-Diaminoheptanedioate <=> L-Lysine. meso-2,6-Diaminoheptanedioate <=> L-Lysine + CO2 (R00451, EC 4.1.1.20). Catalysed by diaminopimelate decarboxylase: Maqu_0494.

Glyoxylate cycle (module M00012, partly present)
1. Acetyl-CoA + Oxaloacetate <=> Citrate. Citrate + CoA <=> Acetyl-CoA + H2O + Oxaloacetate (R00351, EC 2.3.3.1, 2.3.3.5). Catalysed by citrate synthase: Maqu_1149; 2-methylcitrate synthase: Maqu_1665.
2. Citrate <=> cis-Aconitate. Citrate <=> cis-Aconitate + H2O (R01325, EC 4.2.1.3). Catalysed by aconitate hydratase: Maqu_3674; aconitate hydratase 2 / 2-methylisocitrate dehydratase: Maqu_1859.
3. cis-Aconitate <=> Isocitrate. Isocitrate <=> cis-Aconitate + H2O (R01900, EC 4.2.1.3). Catalysed by aconitate hydratase: Maqu_3674; aconitate hydratase 2 / 2-methylisocitrate dehydratase: Maqu_1859.
4. Isocitrate <=> Glyoxylate. Isocitrate <=> Succinate + Glyoxylate (R00479, EC 4.1.3.1). Catalysed by isocitrate/methylisocitrate lyase: Maqu_3465.
5. Acetyl-CoA + Glyoxylate <=> (S)-Malate. (S)-Malate + CoA <=> Acetyl-CoA + H2O + Glyoxylate (R00472, EC 2.3.3.9). Catalysed by malate synthase: Maqu_1843.
6. (S)-Malate <=> Oxaloacetate. Reaction R00342. No gene is listed for this step.

Pantothenate biosynthesis, valine/L-aspartate => pantothenate (module M00119, partly present)
1. L-Valine <=> 3-Methyl-2-oxobutanoic acid. Reaction R01214 (Maqu_0777), as in step 5 of module M00019.
2. 3-Methyl-2-oxobutanoic acid <=> 2-Dehydropantoate. 5,10-Methylenetetrahydrofolate + 3-Methyl-2-oxobutanoic acid + H2O <=> Tetrahydrofolate + 2-Dehydropantoate (R01226, EC 2.1.2.11). Catalysed by 3-methyl-2-oxobutanoate hydroxymethyltransferase: Maqu_0667.
3. 2-Dehydropantoate <=> (R)-Pantoate. (R)-Pantoate + NADP+ <=> 2-Dehydropantoate + NADPH + H+ (R02472, EC 1.1.1.169). Catalysed by 2-dehydropantoate 2-reductase: Maqu_0958.
4. New starting compound: L-Aspartate <=> beta-Alanine. L-Aspartate <=> beta-Alanine + CO2 (R00489, EC 4.1.1.15). Catalysed by glutamate decarboxylase: Maqu_3584.
5. (R)-Pantoate + beta-Alanine <=> Pantothenate. ATP + (R)-Pantoate + beta-Alanine <=> AMP + Diphosphate + Pantothenate (R02473, EC 6.3.2.1). Catalysed by pantoate--beta-alanine ligase: Maqu_0666.

Ornithine-ammonia cycle (module M00978, partly present)
1. Ammonia <=> L-Glutamine. ATP + L-Glutamate + Ammonia <=> ADP + Orthophosphate + L-Glutamine (R00253, EC 6.3.1.2). Catalysed by glutamine synthetase: Maqu_0769.
2. L-Glutamine <=> Carbamoyl phosphate. 2 ATP + L-Glutamine + HCO3- + H2O <=> 2 ADP + Orthophosphate + L-Glutamate + Carbamoyl phosphate (R00575, EC 6.3.5.5). Catalysed by carbamoyl-phosphate synthase large subunit: Maqu_3358; carbamoyl-phosphate synthase small subunit: Maqu_3359.
3. Carbamoyl phosphate <=> L-Citrulline. Carbamoyl phosphate + L-Ornithine <=> Orthophosphate + L-Citrulline (R01398, EC 2.1.3.3). Catalysed by ornithine carbamoyltransferase: Maqu_2317.
4. L-Citrulline <=> N-(L-Arginino)succinate. ATP + L-Citrulline + L-Aspartate <=> AMP + Diphosphate + N-(L-Arginino)succinate (R01954, EC 6.3.4.5). Catalysed by argininosuccinate synthase: Maqu_2588.
5. N-(L-Arginino)succinate <=> L-Arginine. N-(L-Arginino)succinate <=> Fumarate + L-Arginine (R01086, EC 4.3.2.1). Catalysed by argininosuccinate lyase: Maqu_0490.
6. L-Arginine <=> CO2 + Ammonia. Reaction R13308. No gene is listed for this step.

C10-C20 isoprenoid biosynthesis, bacteria (module M00364, partly present)
1. Dimethylallyl diphosphate + Isopentenyl diphosphate <=> Geranyl diphosphate. Dimethylallyl diphosphate + Isopentenyl diphosphate <=> Diphosphate + Geranyl diphosphate (R01658, EC 2.5.1.1). Catalysed by geranylgeranyl diphosphate synthase, type II: Maqu_2437.
2. Geranyl diphosphate + Isopentenyl diphosphate <=> trans,trans-Farnesyl diphosphate. Geranyl diphosphate + Isopentenyl diphosphate <=> Diphosphate + trans,trans-Farnesyl diphosphate (R02003, EC 2.5.1.10). Catalysed by geranylgeranyl diphosphate synthase, type II: Maqu_2437.
3. trans,trans-Farnesyl diphosphate + Isopentenyl diphosphate <=> Geranylgeranyl diphosphate. trans,trans-Farnesyl diphosphate + Isopentenyl diphosphate <=> Diphosphate + Geranylgeranyl diphosphate (R02061, EC 2.5.1.29). Catalysed by geranylgeranyl diphosphate synthase, type II: Maqu_2437.

Trehalose biosynthesis, D-glucose-1P => trehalose (module M00565, partly present)
1. D-Glucose 1-phosphate <=> ADP-glucose. ATP + D-Glucose 1-phosphate <=> Diphosphate + ADP-glucose (R00948, EC 2.7.7.27). Catalysed by glucose-1-phosphate adenylyltransferase: Maqu_1433.
2. ADP-glucose <=> Amylose. ADP-glucose + Amylose <=> ADP + Amylose (R02421, EC 2.4.1.21). Catalysed by starch synthase: Maqu_1435.
3. Amylose <=> Starch (R02110, EC 2.4.1.18). Catalysed by 1,4-alpha-glucan branching enzyme: Maqu_1434.
4. Starch <=> Maltodextrin. Reaction R11261. No gene is listed for this step.
5. Maltodextrin <=> 1-alpha-D-[(1->4)-alpha-D-Glucosyl](n-1)-alpha-D-glucopyranoside. Reaction R01824. No gene is listed for this step.
6. 1-alpha-D-[(1->4)-alpha-D-Glucosyl](n-1)-alpha-D-glucopyranoside <=> alpha,alpha-Trehalose. Reaction R11256. No gene is listed for this step.

Tyrosine biosynthesis, chorismate => arogenate => tyrosine (module M00040, partly present)
1. Chorismate <=> Prephenate (R01715, EC 5.4.99.5). Catalysed by chorismate mutase / prephenate dehydratase: Maqu_1023.
2. Prephenate <=> L-Arogenate. Reaction R01731. No gene is listed for this step.
3. L-Arogenate <=> L-Tyrosine. L-Arogenate + NAD+ <=> L-Tyrosine + CO2 + NADH + H+ (R00732, EC 1.3.1.43). Catalysed by cyclohexadieny/prephenate dehydrogenase / 3-phosphoshikimate 1-carboxyvinyltransferase: Maqu_1025.

Further reactions
* 3-Oxo-OPC8-CoA <=> OPC6-CoA. OPC6-CoA + Acetyl-CoA <=> CoA + 3-Oxo-OPC8-CoA (R07891, EC 2.3.1.16). Catalysed by acetyl-CoA acyltransferase: Maqu_1145.
* 3-Oxo-OPC6-CoA <=> OPC4-CoA. OPC4-CoA + Acetyl-CoA <=> CoA + 3-Oxo-OPC6-CoA (R07895, EC 2.3.1.16). Catalysed by acetyl-CoA acyltransferase: Maqu_1145.
* 3-Oxo-OPC4-CoA <=> (+)-7-Isojasmonic acid CoA. (+)-7-Isojasmonic acid CoA + Acetyl-CoA <=> CoA + 3-Oxo-OPC4-CoA (R07899, EC 2.3.1.16). Catalysed by acetyl-CoA acyltransferase: Maqu_1145.
* Acetyl-CoA <=> Acetoacetyl-CoA. 2 Acetyl-CoA <=> CoA + Acetoacetyl-CoA (R00238, EC 2.3.1.16, 2.3.1.9). Catalysed by acetyl-CoA C-acetyltransferase: Maqu_2016, Maqu_2117, Maqu_2489, Maqu_2696, Maqu_3162; acetyl-CoA acyltransferase: Maqu_1145.
* trans-Anhydromevalonate 5-phosphate <=> Isopentenyl phosphate. trans-Anhydromevalonate 5-phosphate <=> Isopentenyl phosphate + CO2 (R12895, EC 4.1.1.126). Catalysed by flavin prenyltransferase: Maqu_2400.
* 1,4-Dihydroxy-2-naphthoyl-CoA <=> 1,4-Dihydroxy-2-naphthoate. 1,4-Dihydroxy-2-naphthoyl-CoA + H2O <=> 1,4-Dihydroxy-2-naphthoate + CoA (R07262, EC 3.1.2.28). Catalysed by 1,4-dihydroxy-2-naphthoyl-CoA hydrolase: Maqu_0328.
* 2-Phosphoglycolate <=> Glycolate. 2-Phosphoglycolate + H2O <=> Glycolate + Orthophosphate (R01334, EC 3.1.3.18). Catalysed by phosphoglycolate phosphatase: Maqu_1874, Maqu_3103, Maqu_3516.
* Glycolate + Oxygen <=> Glyoxylate + Hydrogen peroxide (R00475, EC 1.1.3.15). Catalysed by glycolate dehydrogenase FAD-linked subunit: Maqu_3304; glycolate dehydrogenase FAD-binding subunit: Maqu_3303; glycolate dehydrogenase iron-sulfur subunit: Maqu_3302.
* Glycine <=> L-Serine. 5,10-Methylenetetrahydrofolate + Glycine + H2O <=> Tetrahydrofolate + L-Serine (R00945, EC 2.1.2.1). Catalysed by glycine hydroxymethyltransferase: Maqu_0841.
* Hydroxypyruvate <=> D-Glycerate. D-Glycerate + NAD+ <=> Hydroxypyruvate + NADH + H+ (R01388, EC 1.1.1.29). Catalysed by glycerate dehydrogenase: Maqu_3054.
* Glycine <=> Ammonia. Glycine + Tetrahydrofolate + NAD+ <=> 5,10-Methylenetetrahydrofolate + Ammonia + CO2 + NADH + H+ (R01221, EC 1.4.1.27). Catalysed by dihydrolipoyl dehydrogenase: Maqu_1156, Maqu_3487; glycine cleavage system H protein: Maqu_0811.
* 1,4-Dihydroxy-2-naphthoate + all-trans-Polyprenyl diphosphate <=> Demethylmenaquinol. all-trans-Polyprenyl diphosphate + 1,4-Dihydroxy-2-naphthoate <=> Demethylmenaquinol + Diphosphate + CO2 (R10757, EC 2.5.1.74). Catalysed by 1,4-dihydroxy-2-naphthoate polyprenyltransferase: Maqu_3808.
* Demethylmenaquinol <=> Menaquinol. Demethylmenaquinol + S-Adenosyl-L-methionine <=> Menaquinol + S-Adenosyl-L-homocysteine (R09736, EC 2.1.1.163). Catalysed by demethylmenaquinone methyltransferase / 2-methoxy-6-polyprenyl-1,4-benzoquinol methylase: Maqu_3415.
* D-Mannose 6-phosphate <=> D-Mannose 1-phosphate (R01818, EC 5.4.2.8). Catalysed by phosphomannomutase: Maqu_0458; phosphomannomutase / phosphoglucomutase: Maqu_3561.
* D-Mannose 1-phosphate <=> GDP-mannose. GTP + D-Mannose 1-phosphate <=> Diphosphate + GDP-mannose (R00885, EC 2.7.7.13). Catalysed by mannose-1-phosphate guanylyltransferase: Maqu_0794.
* Anthraniloyl-CoA <=> 2-Methylquinolin-4-ol. Anthraniloyl-CoA + 2 Malonyl-CoA <=> 2-Methylquinolin-4-ol + 3 CO2 + 3 CoA (R12049, EC 2.3.1.-). Catalysed by acyl carrier protein: Maqu_1866.
* Indoleglycerol phosphate <=> Indole. Indoleglycerol phosphate <=> Indole + D-Glyceraldehyde 3-phosphate (R02340, EC 4.2.1.20). Catalysed by tryptophan synthase alpha chain: Maqu_1557; tryptophan synthase beta chain: Maqu_1558; tryptophan synthase beta chain: Maqu_3063.
* L-Methionine <=> S-Adenosyl-L-methionine. Orthophosphate + Diphosphate + S-Adenosyl-L-methionine <=> ATP + L-Methionine + H2O (R00177, EC 2.5.1.6). Catalysed by S-adenosylmethionine synthetase: Maqu_3042.
* Prephenate <=> Phenylpyruvate. Prephenate <=> Phenylpyruvate + H2O + CO2 (R01373, EC 4.2.1.51). Catalysed by chorismate mutase / prephenate dehydratase: Maqu_1023.
* Phenylpyruvate <=> L-Phenylalanine. L-Phenylalanine + 2-Oxoglutarate <=> Phenylpyruvate + L-Glutamate (R00694, EC 2.6.1.1, 2.6.1.9). Catalysed by aspartate aminotransferase: Maqu_1032, Maqu_3500; histidinol-phosphate aminotransferase: Maqu_1024, Maqu_2700.
* Siroheme <=> 12,18-Didecarboxysiroheme. Siroheme <=> 12,18-Didecarboxysiroheme + 2 CO2 (R12000, EC 4.1.1.111). Catalysed by siroheme decarboxylase: Maqu_3126, Maqu_3127, Maqu_3128, Maqu_3129.
* L-Arogenate <=> L-Phenylalanine. L-Arogenate <=> L-Phenylalanine + H2O + CO2 (R00691, EC 4.2.1.51). Catalysed by chorismate mutase / prephenate dehydratase: Maqu_1023.
* L-Glutamate + L-Cysteine => gamma-L-Glutamyl-L-cysteine. ATP + L-Glutamate + L-Cysteine <=> ADP + Orthophosphate + gamma-L-Glutamyl-L-cysteine (R00894, EC 6.3.2.2). Catalysed by glutamate---cysteine ligase: Maqu_0465.
* trans,trans-Farnesyl diphosphate <=> di-trans,poly-cis-Undecaprenyl diphosphate. trans,trans-Farnesyl diphosphate + 8 Isopentenyl diphosphate <=> di-trans,poly-cis-Undecaprenyl diphosphate + 8 Diphosphate (R06447, EC 2.5.1.31). Catalysed by undecaprenyl diphosphate synthase: Maqu_2544.
* trans,trans-Farnesyl diphosphate <=> all-trans-Octaprenyl diphosphate. trans,trans-Farnesyl diphosphate + 5 Isopentenyl diphosphate <=> all-trans-Octaprenyl diphosphate + 5 Diphosphate (R09248, EC 2.5.1.90). Catalysed by octaprenyl-diphosphate synthase: Maqu_0854.
* Acyl-carrier protein + Malonyl-CoA <=> Malonyl-[acyl-carrier protein]. Malonyl-CoA + Acyl-carrier protein <=> CoA + Malonyl-[acyl-carrier protein] (R01626, EC 2.3.1.39). Catalysed by [acyl-carrier-protein] S-malonyltransferase: Maqu_1868.
* Acetyl-CoA <=> Malonyl-CoA. ATP + Acetyl-CoA + HCO3- <=> ADP + Orthophosphate + Malonyl-CoA (R00742, EC 6.4.1.2). Catalysed by acetyl-CoA carboxylase, biotin carboxylase subunit: Maqu_3445; acetyl-CoA carboxylase carboxyl transferase subunit alpha: Maqu_0917; acetyl-CoA carboxylase carboxyl transferase subunit beta: Maqu_1556; acetyl-CoA carboxylase biotin carboxyl carrier protein: Maqu_3444.
* Acetaldehyde <=> Acetate. Acetaldehyde + NAD+ + H2O <=> Acetate + NADH + H+ (R00710, EC 1.2.1.3). Catalysed by aldehyde dehydrogenase (NAD+): Maqu_0438, Maqu_0607.
* Acetate <=> Acetyl-CoA. ATP + Acetate + CoA <=> AMP + Diphosphate + Acetyl-CoA (R00235, EC 6.2.1.1). Catalysed by acetyl-CoA synthetase: Maqu_2219.
* Propanoyl-CoA + Acetyl-CoA <=> 2-Methylacetoacetyl-CoA. Propanoyl-CoA + Acetyl-CoA <=> CoA + 2-Methylacetoacetyl-CoA (R00927, EC 2.3.1.16). Catalysed by acetyl-CoA acyltransferase: Maqu_1145.
* Acetaldehyde <=> Acetate. Acetaldehyde + NADP+ + H2O <=> Acetate + NADPH + H+ (R00711, EC 1.2.1.-). Catalysed by aldehyde dehydrogenase: Maqu_3410.
* Malonyl-CoA <=> Dodecanoyl-[acyl-carrier protein]. Malonyl-CoA + Acetyl-CoA <=> Dodecanoyl-[acyl-carrier protein] (R11671). Catalysed by 3-oxoacyl-[acyl-carrier protein] reductase: Maqu_1867, Maqu_2017, Maqu_2033; enoyl-[acyl-carrier protein] reductase I: Maqu_1542; [acyl-carrier-protein] S-malonyltransferase: Maqu_1868.
* 4-Hydroxybenzoyl-CoA <=> 4-Hydroxybenzoate. 4-Hydroxybenzoyl-CoA + H2O <=> 4-Hydroxybenzoate + CoA (R01301, EC 3.1.2.23). Catalysed by 4-hydroxybenzoyl-CoA thioesterase: Maqu_1703.
* L-Aspartate <=> Oxaloacetate. L-Aspartate + 2-Oxoglutarate <=> Oxaloacetate + L-Glutamate (R00355, EC 2.6.1.1). Catalysed by aspartate aminotransferase: Maqu_1032, Maqu_3500.
* Oxaloacetate <=> Phosphoenolpyruvate. ATP + Oxaloacetate <=> ADP + Phosphoenolpyruvate + CO2 (R00341, EC 4.1.1.49). Catalysed by phosphoenolpyruvate carboxykinase (ATP): Maqu_3754.
* Pyruvate <=> Phosphoenolpyruvate. ATP + Pyruvate + H2O <=> AMP + Phosphoenolpyruvate + Orthophosphate (R00199, EC 2.7.9.2). Catalysed by pyruvate, water dikinase: Maqu_0301, Maqu_1883.
* Pyruvate <=> Phosphoenolpyruvate. ATP + Pyruvate <=> ADP + Phosphoenolpyruvate (R00200, EC 2.7.1.40). Catalysed by pyruvate kinase: Maqu_1831, Maqu_3252, Maqu_3917.
* Pyruvate <=> Acetyl-CoA. Pyruvate + CoA + NAD+ <=> Acetyl-CoA + CO2 + NADH + H+ (R00209, EC 1.2.1.104). Catalysed by pyruvate dehydrogenase E1 component: Maqu_3328; dihydrolipoyl dehydrogenase: Maqu_1156, Maqu_3487; pyruvate dehydrogenase E2 component (dihydrolipoyllysine-residue acetyltransferase): Maqu_3327.
* 4-Coumarate <=> 4-Hydroxystyrene. 4-Coumarate <=> 4-Hydroxystyrene + CO2 (R02952, EC 4.1.1.102). Catalysed by flavin prenyltransferase: Maqu_2400.
* Sinapyl alcohol <=> Syringyl lignin (R03919, EC 1.11.1.21). Catalysed by catalase-peroxidase: Maqu_1056.
* L-Tyrosine <=> 3-(4-Hydroxyphenyl)pyruvate. L-Tyrosine + 2-Oxoglutarate <=> 3-(4-Hydroxyphenyl)pyruvate + L-Glutamate (R00734, EC 2.6.1.1, 2.6.1.9). Catalysed by aspartate aminotransferase: Maqu_1032, Maqu_3500; histidinol-phosphate aminotransferase: Maqu_1024, Maqu_2700.
* Coniferyl alcohol <=> Guaiacyl lignin (R02596, EC 1.11.1.21). Catalysed by catalase-peroxidase: Maqu_1056.
* 4-Coumaryl alcohol <=> p-Hydroxyphenyl lignin (R04007, EC 1.11.1.21). Catalysed by catalase-peroxidase: Maqu_1056.
* Dimethylallyl diphosphate <=> tRNA containing 6-isopentenyladenosine. Dimethylallyl diphosphate + tRNA adenine <=> Diphosphate + tRNA containing 6-isopentenyladenosine (R01122, EC 2.5.1.75). Catalysed by tRNA dimethylallyltransferase: Maqu_2770.
* Dimethylallyl diphosphate <=> 1-Hydroxy-2-methyl-2-butenyl 4-diphosphate. Dimethylallyl diphosphate + 2 Oxidized ferredoxin + H2O <=> 1-Hydroxy-2-methyl-2-butenyl 4-diphosphate + 2 Reduced ferredoxin + 2 H+ (R08210, EC 1.17.7.4). Catalysed by 4-hydroxy-3-methylbut-2-en-1-yl diphosphate reductase: Maqu_0865.
* Menaquinone <=> Menaquinol. Menaquinone + H+ + NADH <=> Menaquinol + NAD+ (R02964, EC 1.6.5.2). Catalysed by NAD(P)H dehydrogenase (quinone): Maqu_0913, Maqu_3134.
* Phylloquinol <=> Phylloquinone. Phylloquinone + NADH + H+ <=> Phylloquinol + NAD+ (R03816, EC 1.6.5.2). Catalysed by NAD(P)H dehydrogenase (quinone): Maqu_0913, Maqu_3134.
* L-Valine <=> 3-Methyl-2-oxobutanoic acid. L-Valine + Pyruvate <=> 3-Methyl-2-oxobutanoic acid + L-Alanine (R01215, EC 2.6.1.66). Catalysed by valine--pyruvate aminotransferase: Maqu_0943; alanine-synthesizing transaminase: Maqu_1772.
* L-Valine <=> 3-Methyl-2-oxobutanoic acid. L-Valine + H2O + NAD+ <=> 3-Methyl-2-oxobutanoic acid + Ammonia + NADH + H+ (R01434, EC 1.4.1.9). Catalysed by leucine dehydrogenase: Maqu_2878.
* L-Isoleucine <=> (S)-3-Methyl-2-oxopentanoic acid. L-Isoleucine + NAD+ + H2O <=> (S)-3-Methyl-2-oxopentanoic acid + Ammonia + NADH + H+ (R02196, EC 1.4.1.9). Catalysed by leucine dehydrogenase: Maqu_2878.
* 2-Oxoglutarate <=> Succinyl-CoA. 2-Oxoglutarate + CoA + NAD+ <=> Succinyl-CoA + CO2 + NADH + H+ (R08549, EC 1.2.1.105). Catalysed by 2-oxoglutarate dehydrogenase E1 component: Maqu_1154; dihydrolipoyl dehydrogenase: Maqu_1156, Maqu_3487; 2-oxoglutarate dehydrogenase E2 component (dihydrolipoamide succinyltransferase): Maqu_1155.
* L-Glutamate <=> 2-Oxoglutarate. 2 L-Glutamate + NADP+ <=> L-Glutamine + 2-Oxoglutarate + NADPH + H+ (R00114, EC 1.4.1.13). Catalysed by glutamate synthase (NADPH) large chain: Maqu_0834; glutamate synthase (NADPH) small chain: Maqu_0835.
* L-Glutamate <=> L-Glutamyl 5-phosphate. ATP + L-Glutamate <=> ADP + L-Glutamyl 5-phosphate (R00239, EC 2.7.2.11). Catalysed by glutamate 5-kinase: Maqu_0858.
* L-Glutamate <=> N-Acetyl-L-glutamate. Acetyl-CoA + L-Glutamate <=> CoA + N-Acetyl-L-glutamate (R00259, EC 2.3.1.1). Catalysed by glutamate N-acetyltransferase / amino-acid N-acetyltransferase: Maqu_2442; amino-acid N-acetyltransferase: Maqu_3557.
* N-Acetyl-L-glutamate <=> N-Acetyl-L-glutamate 5-phosphate. ATP + N-Acetyl-L-glutamate <=> ADP + N-Acetyl-L-glutamate 5-phosphate (R02649, EC 2.7.2.8). Catalysed by acetylglutamate kinase: Maqu_3560.
* L-Glutamate + L-Aspartate 4-semialdehyde <=> 2-Oxoglutarate + L-2,4-Diaminobutanoate (R06977, EC 2.6.1.76). Catalysed by diaminobutyrate-2-oxoglutarate transaminase: Maqu_0148.
* Uroporphyrinogen I <=> Coproporphyrinogen I. Uroporphyrinogen I <=> Coproporphyrinogen I + 4 CO2 (R04972, EC 4.1.1.37). Catalysed by uroporphyrinogen decarboxylase: Maqu_0836.
* Heme <=> Heme O. Heme + H2O + trans,trans-Farnesyl diphosphate <=> Heme O + Diphosphate (R07411, EC 2.5.1.141). Catalysed by heme o synthase: Maqu_0070.
* Heme O <=> Heme A. Heme O + H2O + 2 Acceptor <=> Heme A + 2 Reduced acceptor (R07412, EC 1.17.99.9). Catalysed by heme a synthase: Maqu_0069.
* 3-Phospho-D-glycerate <=> 3-Phospho-D-glyceroyl phosphate. ATP + 3-Phospho-D-glycerate <=> ADP + 3-Phospho-D-glyceroyl phosphate (R01512, EC 2.7.2.3). Catalysed by phosphoglycerate kinase: Maqu_3038.
* 3-Phospho-D-glycerate <=> 3-Phosphonooxypyruvate. 3-Phospho-D-glycerate + NAD+ <=> 3-Phosphonooxypyruvate + NADH + H+ (R01513, EC 1.1.1.95). Catalysed by D-3-phosphoglycerate dehydrogenase / 2-oxoglutarate reductase: Maqu_2819.
* L-Serine <=> Pyruvate. L-Serine <=> Pyruvate + Ammonia (R00220, EC 4.3.1.19). Catalysed by threonine dehydratase: Maqu_3436.
* L-Serine <=> O-Phospho-L-serine. O-Phospho-L-serine + H2O <=> L-Serine + Orthophosphate (R00582, EC 3.1.3.3). Catalysed by phosphoserine phosphatase: Maqu_2786; phosphoserine / homoserine phosphotransferase: Maqu_1581.
* O-Phospho-L-serine <=> 3-Phosphonooxypyruvate. O-Phospho-L-serine + 2-Oxoglutarate <=> 3-Phosphonooxypyruvate + L-Glutamate (R04173, EC 2.6.1.52). Catalysed by phosphoserine aminotransferase: Maqu_1022.
* L-Cystathionine <=> L-Homocysteine. L-Cystathionine + H2O <=> L-Homocysteine + Ammonia + Pyruvate (R01286, EC 4.4.1.13). Catalysed by cysteine-S-conjugate beta-lyase: Maqu_3806.
* L-Homocysteine <=> L-Methionine. 5-Methyltetrahydrofolate + L-Homocysteine <=> Tetrahydrofolate + L-Methionine (R00946, EC 2.1.1.13). Catalysed by 5-methyltetrahydrofolate--homocysteine methyltransferase: Maqu_1526.
* 2-(2'-Methylthio)ethylmalic acid <=> 3-(2'-Methylthio)ethylmalic acid (R08620, EC 4.2.1.170). Catalysed by 3-isopropylmalate/(R)-2-methylmalate dehydratase large subunit: Maqu_1565.
* 2-Oxo-5-methylthiopentanoic acid <=> Homomethionine. 2-Oxo-5-methylthiopentanoic acid + L-Amino acid <=> Homomethionine + 2-Oxo acid (R08622, EC 2.6.1.-). Catalysed by branched-chain amino acid aminotransferase: Maqu_0777.
* L-Homocysteine <=> L-Methionine. 5-Methyltetrahydropteroyltri-L-glutamate + L-Homocysteine <=> Tetrahydropteroyltri-L-glutamate + L-Methionine (R04405, EC 2.1.1.14). Catalysed by 5-methyltetrahydropteroyltriglutamate--homocysteine methyltransferase: Maqu_0809.
* D-Glycerate <=> 2-Phospho-D-glycerate. D-Glycerate + ATP <=> 2-Phospho-D-glycerate + ADP (R08572, EC 2.7.1.165). Catalysed by glycerate 2-kinase: Maqu_2051.
* 2-Phospho-D-glycerate <=> Phosphoenolpyruvate. 2-Phospho-D-glycerate <=> Phosphoenolpyruvate + H2O (R00658, EC 4.2.1.11). Catalysed by enolase 1/2/3: Maqu_0921.
* 2-Phospho-D-glycerate <=> 3-Phospho-D-glycerate (R01518, EC 5.4.2.12). Catalysed by 2,3-bisphosphoglycerate-independent phosphoglycerate mutase: Maqu_3166.
* Ammonia <=> L-Glutamine. L-Glutamine + H2O <=> L-Glutamate + Ammonia (R00256, EC 6.3.5.5). Catalysed by carbamoyl-phosphate synthase large subunit: Maqu_3358; carbamoyl-phosphate synthase small subunit: Maqu_3359.
* L-Proline <=> (S)-1-Pyrroline-5-carboxylate. L-Proline + NAD+ <=> (S)-1-Pyrroline-5-carboxylate + NADH + H+ (R01248, EC 1.5.1.2). Catalysed by pyrroline-5-carboxylate reductase: Maqu_0535.
* L-Proline <=> (S)-1-Pyrroline-5-carboxylate. L-Proline + NADP+ <=> (S)-1-Pyrroline-5-carboxylate + NADPH + H+ (R01251, EC 1.5.1.2). Catalysed by pyrroline-5-carboxylate reductase: Maqu_0535.
* L-Proline <=> (S)-1-Pyrroline-5-carboxylate. L-Proline + Quinone <=> (S)-1-Pyrroline-5-carboxylate + Hydroquinone (R01253, EC 1.5.5.2). Catalysed by RHH-type transcriptional regulator, proline utilization regulon repressor / proline dehydrogenase / delta 1-pyrroline-5-carboxylate dehydrogenase: Maqu_2049.
* ATP + Glycerol <=> ADP + sn-Glycerol 3-phosphate (R00847, EC 2.7.1.30). Catalysed by glycerol kinase: Maqu_2319.
* Links D-Glyceraldehyde and D-Glycerate. D-Glyceraldehyde + NAD+ + H2O <=> D-Glycerate + NADH + H+ (R01752, EC 1.2.1.3). Catalysed by aldehyde dehydrogenase (NAD+): Maqu_0438, Maqu_0607.
* Links Triacylglycerol and 1,2-Diacyl-sn-glycerol. Triacylglycerol + H2O <=> 1,2-Diacyl-sn-glycerol + Fatty acid (R02250, EC 3.1.1.3). Catalysed by TAG lipase / steryl ester hydrolase / phospholipase A2 / LPA acyltransferase: Maqu_1588.
* CDP-diacylglycerol <=> Phosphatidylserine. CDP-diacylglycerol + L-Serine <=> CMP + Phosphatidylserine (R01800, EC 2.7.8.8). Catalysed by CDP-diacylglycerol---serine O-phosphatidyltransferase: Maqu_0885.
